Transport, Inner Membrane in Streptococcus dysgalactiae subsp equisimilis AC 2713
Subsystem of EMBL GEMs Streptococcus dysgalactiae subsp equisimilis AC 2713, a genome-scale metabolic model of Streptococcus dysgalactiae subsp equisimilis AC 2713. It holds 57 reactions and 20 genes.
The model file names no subsystems; reactions are grouped by the subsystem or pathway that their identifiers have in BiGG, VMH, KEGG or MetaCyc, so a group may be only a fragment of its pathway.

1. 1,4-alpha-D-glucan transport via ABC system (periplasm)
   ATP [cytosol] + H2O [cytosol] + 1,4-alpha-D-glucan [periplasm] => 1,4-alpha-D-glucan [cytosol] + ADP [cytosol] + H+ [cytosol] + Phosphate [cytosol]

2. 2-Acyl-sn-glycero-3-phosphatidate (n-C12:0) transporter via facilitated diffusion (periplasm)
   2-dodecanoyl-sn-glycerol 3-phosphate [periplasm] => 2-dodecanoyl-sn-glycerol 3-phosphate [cytosol]

3. 2-Acyl-sn-glycero-3-phosphatidate (n-C18:0) transporter via facilitated diffusion (periplasm)
   2-octadecanoyl-sn-glycerol 3-phosphate [periplasm] => 2-octadecanoyl-sn-glycerol 3-phosphate [cytosol]

4. 2-Acyl-sn-glycero-3-phosphatidate (n-C18:1) transporter via facilitated diffusion (periplasm)
   2-octadec-11-enoyl-sn-glycerol 3-phosphate [periplasm] => 2-octadec-11-enoyl-sn-glycerol 3-phosphate [cytosol]

5. 2-Acyl-sn-glycero-3-phosphoethanolamine (n-C12:0) transporter via facilitated diffusion (periplasm)
   2-Acyl-sn-glycero-3-phosphoethanolamine (n-C12:0) [periplasm] => 2-Acyl-sn-glycero-3-phosphoethanolamine (n-C12:0) [cytosol]

6. 2-Acyl-sn-glycero-3-phosphoethanolamine (n-C14:0) transporter via facilitated diffusion (periplasm)
   2-Acyl-sn-glycero-3-phosphoethanolamine (n-C14:0) [periplasm] => 2-Acyl-sn-glycero-3-phosphoethanolamine (n-C14:0) [cytosol]

7. 2-Acyl-sn-glycero-3-phosphoethanolamine (n-C14:1) transporter via facilitated diffusion (periplasm)
   2-Acyl-sn-glycero-3-phosphoethanolamine (n-C14:1) [periplasm] => 2-Acyl-sn-glycero-3-phosphoethanolamine (n-C14:1) [cytosol]

8. 2-Acyl-sn-glycero-3-phosphoethanolamine (n-C16:0) transporter via facilitated diffusion (periplasm)
   2-Acyl-sn-glycero-3-phosphoethanolamine (n-C16:0) [periplasm] => 2-Acyl-sn-glycero-3-phosphoethanolamine (n-C16:0) [cytosol]

9. 2-Acyl-sn-glycero-3-phosphoethanolamine (n-C18:0) transporter via facilitated diffusion (periplasm)
   2-Acyl-sn-glycero-3-phosphoethanolamine (n-C18:0) [periplasm] => 2-Acyl-sn-glycero-3-phosphoethanolamine (n-C18:0) [cytosol]

10. 2-Acyl-sn-glycero-3-phosphoglycerol (n-C16:0) transporter via facilitated diffusion (periplasm)
   2-Acyl-sn-glycero-3-phosphoglycerol (n-C16:0) [periplasm] => 2-Acyl-sn-glycero-3-phosphoglycerol (n-C16:0) [cytosol]

11. 3OXOADPt LPAREN pp RPAREN
   H+ [periplasm] + 3-Oxoadipate [periplasm] <=> H+ [cytosol] + 3-Oxoadipate [cytosol]

12. 4-hydroxybenzoaldehyde transport in via proton symport  (periplasm)
   H+ [periplasm] + 4-Hydroxybenzaldehyde [periplasm] => H+ [cytosol] + 4-Hydroxybenzaldehyde [cytosol]

13. 4 hydroxyphenylacetate transport in via proton symport periplasm
   H+ [periplasm] + 4-Hydroxyphenylacetate [periplasm] => H+ [cytosol] + 4-Hydroxyphenylacetate [cytosol]
   Genes: I6H74_RS04915

14. N-acetylneuraminate proton symport (periplasm)
   N-Acetylneuraminate [periplasm] + H+ [periplasm] => N-Acetylneuraminate [cytosol] + H+ [cytosol]
   Genes: WP_003061288.1

15. Adenine transport via proton symport (reversible) (periplasm)
   Adenine [periplasm] + H+ [periplasm] <=> Adenine [cytosol] + H+ [cytosol]
   Genes: I6H74_RS03680

16. Arginine/agmatine antiport (periplasm)
   Agmatine [cytosol] + L-Arginine [periplasm] <=> L-Arginine [cytosol] + Agmatine [periplasm]
   Genes: WP_015058121.1

17. L-ascorbate transport via PEP:Pyr PTS (periplasm)
   Phosphoenolpyruvate [cytosol] + L-Ascorbate [periplasm] => L-ascorbate-6-phosphate [cytosol] + Pyruvate [cytosol]

18. Benzaldehyde transport in via proton symport (periplasm)
   H+ [periplasm] + Benzaldehyde [periplasm] => H+ [cytosol] + Benzaldehyde [cytosol]

19. CITt kt
   Citrate [periplasm] + H+ [periplasm] => Citrate [cytosol] + H+ [cytosol]
   Genes: WP_015057571.1

20. CO2 transporter via diffusion (periplasm)
   CO2 [periplasm] <=> CO2 [cytosol]
   Genes: none (spontaneous)

21. L-carnitine outward transport (H+ antiport)
   L-Carnitine [periplasm] + H+ [periplasm] <=> L-Carnitine [cytosol] + H+ [cytosol]

22. D-arabinose transport via proton antiport (periplasm)
   H+ [periplasm] + D Arabinose [cytosol] => H+ [cytosol] + D Arabinose [periplasm]
   Genes: WP_003059458.1

23. Iron (III) transport via ABC system (GTP) (periplasm)
   GTP [cytosol] + H2O [cytosol] + Fe3+ [periplasm] => Fe3+ [cytosol] + GDP [cytosol] + H+ [cytosol] + Phosphate [cytosol]
   Genes: WP_012766643.1

24. Enterochelin transport2 via ABC system periplasm
   ATP [cytosol] + Enterochelin [cytosol] + H2O [cytosol] => ADP [cytosol] + H+ [cytosol] + Phosphate [cytosol] + Enterochelin [periplasm]
   Genes: WP_015057375.1

25. Glycerol-3-phosphate : phosphate antiporter (periplasm)
   Phosphate [cytosol] + Glycerol 3-phosphate [periplasm] => Glycerol 3-phosphate [cytosol] + Phosphate [periplasm]
   Genes: WP_003054334.1

26. H2O transport via diffusion (periplasm)
   H2O [periplasm] <=> H2O [cytosol]
   Genes: none (spontaneous)

27. Hexanoate transport via proton symport, reversible (periplasm)
   H+ [periplasm] + Hexanoate (n-C6:0) [periplasm] <=> H+ [cytosol] + Hexanoate (n-C6:0) [cytosol]

28. ICITt kt
   H+ [periplasm] + Isocitrate [periplasm] <=> H+ [cytosol] + Isocitrate [cytosol]
   Genes: WP_015057571.1

29. Nicotinic acid transport via proton symport  periplasm
   H+ [periplasm] + Nicotinate [periplasm] => H+ [cytosol] + Nicotinate [cytosol]

30. NMN permease (periplasm)
   NMN [periplasm] => NMN [cytosol]

31. NMN transport via NMN glycohydrolase (periplasm), EC 3.2.2.14
   H2O [cytosol] + NMN [periplasm] => H+ [cytosol] + Nicotinamide [cytosol] + Alpha-D-Ribose 5-phosphate [cytosol]

32. Phosphatidate transport via ABC system (n-C12:0, periplasm)
   ATP [cytosol] + H2O [cytosol] + 1,2-didodecanoyl-sn-glycerol 3-phosphate [cytosol] => ADP [cytosol] + H+ [cytosol] + Phosphate [cytosol] + 1,2-didodecanoyl-sn-glycerol 3-phosphate [periplasm]
   Genes: I6H74_RS05765 or WP_015016916.1

33. Phosphatidate transport via ABC system (n-C14:0, periplasm)
   ATP [cytosol] + H2O [cytosol] + 1,2-ditetradecanoyl-sn-glycerol 3-phosphate [cytosol] => ADP [cytosol] + H+ [cytosol] + Phosphate [cytosol] + 1,2-ditetradecanoyl-sn-glycerol 3-phosphate [periplasm]
   Genes: I6H74_RS05765 or WP_015016916.1

34. Phosphatidate transport via ABC system (n-C16:0, periplasm)
   ATP [cytosol] + H2O [cytosol] + 1,2-dihexadecanoyl-sn-glycerol 3-phosphate [cytosol] => ADP [cytosol] + H+ [cytosol] + Phosphate [cytosol] + 1,2-dihexadecanoyl-sn-glycerol 3-phosphate [periplasm]
   Genes: I6H74_RS05765 or WP_015016916.1

35. Phosphatidate transport via ABC system (n-C16:1, periplasm)
   ATP [cytosol] + H2O [cytosol] + 1,2-dihexadec-9-enoyl-sn-glycerol 3-phosphate [cytosol] => ADP [cytosol] + H+ [cytosol] + Phosphate [cytosol] + 1,2-dihexadec-9-enoyl-sn-glycerol 3-phosphate [periplasm]
   Genes: I6H74_RS05765 or WP_015016916.1

36. Phosphatidate transport via ABC system (n-C18:0, periplasm)
   ATP [cytosol] + H2O [cytosol] + 1,2-dioctadecanoyl-sn-glycerol 3-phosphate [cytosol] => ADP [cytosol] + H+ [cytosol] + Phosphate [cytosol] + 1,2-dioctadecanoyl-sn-glycerol 3-phosphate [periplasm]
   Genes: I6H74_RS05765 or WP_015016916.1

37. Phosphatidate transport via ABC system (n-C18:1, periplasm)
   ATP [cytosol] + H2O [cytosol] + 1,2-dioctadec-11-enoyl-sn-glycerol 3-phosphate [cytosol] => ADP [cytosol] + H+ [cytosol] + Phosphate [cytosol] + 1,2-dioctadec-11-enoyl-sn-glycerol 3-phosphate [periplasm]
   Genes: I6H74_RS05765 or WP_015016916.1

38. Phosphatidylethanolamine transport via ABC system (n-C12:0, periplasm)
   ATP [cytosol] + H2O [cytosol] + Phosphatidylethanolamine (didodecanoyl, n-C12:0) [cytosol] => ADP [cytosol] + H+ [cytosol] + Phosphate [cytosol] + Phosphatidylethanolamine (didodecanoyl, n-C12:0) [periplasm]
   Genes: I6H74_RS05765 or WP_015016916.1

39. Phosphatidylethanolamine transport via ABC system (n-C14:0, periplasm)
   ATP [cytosol] + H2O [cytosol] + Phosphatidylethanolamine (ditetradecanoyl, n-C14:0) [cytosol] => ADP [cytosol] + H+ [cytosol] + Phosphate [cytosol] + Phosphatidylethanolamine (ditetradecanoyl, n-C14:0) [periplasm]
   Genes: I6H74_RS05765 or WP_015016916.1

40. Phosphatidylethanolamine transport via ABC system (n-C14:1, periplasm)
   ATP [cytosol] + H2O [cytosol] + Phosphatidylethanolamine (ditetradec-7-enoyl, n-C14:1) [cytosol] => ADP [cytosol] + H+ [cytosol] + Phosphate [cytosol] + Phosphatidylethanolamine (ditetradec-7-enoyl, n-C14:1) [periplasm]
   Genes: I6H74_RS05765 or WP_015016916.1

41. Phosphatidylethanolamine transport via ABC system (n-C16:0, periplasm)
   ATP [cytosol] + H2O [cytosol] + Phosphatidylethanolamine (dihexadecanoyl, n-C16:0) [cytosol] => ADP [cytosol] + H+ [cytosol] + Phosphate [cytosol] + Phosphatidylethanolamine (dihexadecanoyl, n-C16:0) [periplasm]
   Genes: I6H74_RS05765 or WP_015016916.1

42. Phosphatidylethanolamine transport via ABC system (n-C18:0, periplasm)
   ATP [cytosol] + H2O [cytosol] + Phosphatidylethanolamine (dioctadecanoyl, n-C18:0) [cytosol] => ADP [cytosol] + H+ [cytosol] + Phosphate [cytosol] + Phosphatidylethanolamine (dioctadecanoyl, n-C18:0) [periplasm]
   Genes: I6H74_RS05765 or WP_015016916.1

43. Phosphatidylethanolamine transport via ABC system (n-C18:1, periplasm)
   ATP [cytosol] + H2O [cytosol] + Phosphatidylethanolamine (dioctadec-11-enoyl, n-C18:1) [cytosol] => ADP [cytosol] + H+ [cytosol] + Phosphate [cytosol] + Phosphatidylethanolamine (dioctadec-11-enoyl, n-C18:1) [periplasm]
   Genes: I6H74_RS05765 or WP_015016916.1

44. Phosphatidylglycerol transport via ABC system (n-C16:0, periplasm)
   ATP [cytosol] + H2O [cytosol] + Phosphatidylglycerol (dihexadecanoyl, n-C16:0) [cytosol] => ADP [cytosol] + H+ [cytosol] + Phosphate [cytosol] + Phosphatidylglycerol (dihexadecanoyl, n-C16:0) [periplasm]
   Genes: I6H74_RS05765 or WP_015016916.1

45. Propanal transport via channel (periplasm)
   Propanal [cytosol] <=> Propanal [periplasm]

46. Putrescine transport via ABC system (periplasm), EC 3.6.3.31
   ATP [cytosol] + H2O [cytosol] + Putrescine [periplasm] => ADP [cytosol] + H+ [cytosol] + Phosphate [cytosol] + Putrescine [cytosol]
   Genes: WP_003056491.1

47. Salmochelin S4 transport via ABC system periplasm
   ATP [cytosol] + H2O [cytosol] + Salmochelin-S4 [cytosol] => ADP [cytosol] + H+ [cytosol] + Phosphate [cytosol] + Salmochelin-S4 [periplasm]
   Genes: WP_015057375.1

48. L-serine reversible transport via proton symport (periplasm)
   H+ [periplasm] + L-Serine [periplasm] <=> H+ [cytosol] + L-Serine [cytosol]

49. L-serine via sodium symport (periplasm)
   Sodium [periplasm] + L-Serine [periplasm] => Sodium [cytosol] + L-Serine [cytosol]
   Genes: sstT

50. Sucrose transport via PEP:Pyr  (periplasm)
   Phosphoenolpyruvate [cytosol] + Sucrose [periplasm] => Pyruvate [cytosol] + Sucrose 6-phosphate [cytosol]
   Genes: WP_003061522.1

51. L-threonine  via sodium symport (periplasm)
   Sodium [periplasm] + L-Threonine [periplasm] => Sodium [cytosol] + L-Threonine [cytosol]
   Genes: sstT

52. UHBZ1t LPAREN pp RPAREN
   H+ [periplasm] + 4-Hydroxybenzoate [periplasm] <=> 4-Hydroxybenzoate [cytosol] + H+ [cytosol]

53. Uridine transport in via proton symport (periplasm)
   H+ [periplasm] + Uridine [periplasm] <=> H+ [cytosol] + Uridine [cytosol]

54. L-cysteine export via ABC system (cytoplasm to periplasm), EC 3.6.3.21
   ATP [cytosol] + L-Cysteine [cytosol] + H2O [cytosol] => ADP [cytosol] + H+ [cytosol] + Phosphate [cytosol] + L-Cysteine [periplasm]
   Genes: WP_015016536.1 and WP_015057199.1

55. L-cysteine uptake via ABC system (periplasm), EC 3.6.3.21
   ATP [cytosol] + H2O [cytosol] + L-Cysteine [periplasm] => ADP [cytosol] + L-Cysteine [cytosol] + H+ [cytosol] + Phosphate [cytosol]
   Genes: WP_003057640.1 and WP_003060199.1 and WP_015057991.1

56. Glutathione export via ABC system (cytoplasm to periplasm)
   ATP [cytosol] + Reduced glutathione [cytosol] + H2O [cytosol] => ADP [cytosol] + H+ [cytosol] + Phosphate [cytosol] + Reduced glutathione [periplasm]
   Genes: WP_015057891.1 or (WP_015016536.1 and WP_015057199.1)

57. Reduced glutathione via ABC system (periplasm)
   ATP [cytosol] + H2O [cytosol] + Reduced glutathione [periplasm] => ADP [cytosol] + Reduced glutathione [cytosol] + H+ [cytosol] + Phosphate [cytosol]

Genes: I6H74_RS04915, WP_003061288.1, I6H74_RS03680, WP_015058121.1, WP_015057571.1, WP_015016536.1, WP_015057199.1, WP_003057640.1, WP_003060199.1, WP_015057991.1, WP_003059458.1, WP_012766643.1, WP_015057375.1, WP_003054334.1, WP_015057891.1, I6H74_RS05765, WP_015016916.1, WP_003056491.1, sstT, WP_003061522.1